# Biosynthesis of amino acids - Variovorax boronicumulans
KEGG pathway vbo01230
Organism: Variovorax boronicumulans (Prokaryotes > Bacteria > Betaproteobacteria > Variovorax)
Derived from the reference map by orthology, which does not show that the pathway is active here.
Class: Pathway map

Valine/isoleucine biosynthesis, pyruvate => valine / 2-oxobutanoate => isoleucine (module M00019, complete in this genome):
Step 1: Pyruvate => (S)-2-Acetolactate. (S)-2-Acetolactate + CO2 <=> 2 Pyruvate (R00226, EC 2.2.1.6). Catalysed by acetolactate synthase I/II/III large subunit: CKY39_01780, CKY39_14765, ilvB (CKY39_19105), ilvB (CKY39_20785), CKY39_22375; acetolactate synthase I/III small subunit: CKY39_19100.
Step 2: (S)-2-Acetolactate <=> 3-Hydroxy-3-methyl-2-oxobutanoic acid (R05071, EC 1.1.1.86). Catalysed by ketol-acid reductoisomerase: CKY39_19095.
Step 3: 3-Hydroxy-3-methyl-2-oxobutanoic acid => (R)-2,3-Dihydroxy-3-methylbutanoate. (R)-2,3-Dihydroxy-3-methylbutanoate + NADP+ <=> 3-Hydroxy-3-methyl-2-oxobutanoic acid + NADPH + H+ (R04440, EC 1.1.1.86). Catalysed by ketol-acid reductoisomerase: CKY39_19095.
  Alternative to steps 2-3: (S)-2-Acetolactate => (R)-2,3-Dihydroxy-3-methylbutanoate. (R)-2,3-Dihydroxy-3-methylbutanoate + NADP+ <=> (S)-2-Acetolactate + NADPH + H+ (R04439, EC 1.1.1.86). Catalysed by ketol-acid reductoisomerase: CKY39_19095.
Step 4: (R)-2,3-Dihydroxy-3-methylbutanoate => 3-Methyl-2-oxobutanoic acid. (R)-2,3-Dihydroxy-3-methylbutanoate <=> 3-Methyl-2-oxobutanoic acid + H2O (R04441, EC 4.2.1.9). Catalysed by dihydroxy-acid dehydratase: CKY39_01435, ilvD (CKY39_15705).
Step 5: 3-Methyl-2-oxobutanoic acid <=> L-Valine. L-Valine + 2-Oxoglutarate <=> 3-Methyl-2-oxobutanoic acid + L-Glutamate (R01214, EC 2.6.1.42). Catalysed by branched-chain amino acid aminotransferase: CKY39_01545.
Step 6: New starting compound: 2-Oxobutanoate => (S)-2-Aceto-2-hydroxybutanoate. Pyruvate + 2-Oxobutanoate <=> (S)-2-Aceto-2-hydroxybutanoate + CO2 (R08648, EC 2.2.1.6). Catalysed by acetolactate synthase I/II/III large subunit: CKY39_01780, CKY39_14765, ilvB, CKY39_22375; acetolactate synthase I/III small subunit: CKY39_19100.
Step 7: (S)-2-Aceto-2-hydroxybutanoate <=> (R)-3-Hydroxy-3-methyl-2-oxopentanoate (R05069, EC 1.1.1.86). Catalysed by ketol-acid reductoisomerase: CKY39_19095.
Step 8: (R)-3-Hydroxy-3-methyl-2-oxopentanoate => (R)-2,3-Dihydroxy-3-methylpentanoate. (R)-2,3-Dihydroxy-3-methylpentanoate + NADP+ <=> (R)-3-Hydroxy-3-methyl-2-oxopentanoate + NADPH + H+ (R05068, EC 1.1.1.86). Catalysed by ketol-acid reductoisomerase: CKY39_19095.
Step 9: (R)-2,3-Dihydroxy-3-methylpentanoate => (S)-3-Methyl-2-oxopentanoic acid. (R)-2,3-Dihydroxy-3-methylpentanoate <=> (S)-3-Methyl-2-oxopentanoic acid + H2O (R05070, EC 4.2.1.9). Catalysed by dihydroxy-acid dehydratase: CKY39_01435, ilvD.
Step 10: (S)-3-Methyl-2-oxopentanoic acid <=> L-Isoleucine. L-Isoleucine + 2-Oxoglutarate <=> (S)-3-Methyl-2-oxopentanoic acid + L-Glutamate (R02199, EC 2.6.1.42). Catalysed by branched-chain amino acid aminotransferase: CKY39_01545.

Lysine biosynthesis, succinyl-DAP pathway, aspartate => lysine (module M00016, complete in this genome):
Step 1: L-Aspartate => 4-Phospho-L-aspartate. ATP + L-Aspartate <=> ADP + 4-Phospho-L-aspartate (R00480, EC 2.7.2.4). Catalysed by aspartate kinase: CKY39_15240.
Step 2: 4-Phospho-L-aspartate => L-Aspartate 4-semialdehyde. L-Aspartate 4-semialdehyde + Orthophosphate + NADP+ <=> 4-Phospho-L-aspartate + NADPH + H+ (R02291, EC 1.2.1.11). Catalysed by aspartate-semialdehyde dehydrogenase: asd (CKY39_25650).
Step 3: L-Aspartate 4-semialdehyde => (2S,4S)-4-Hydroxy-2,3,4,5-tetrahydrodipicolinate. L-Aspartate 4-semialdehyde + Pyruvate <=> (2S,4S)-4-Hydroxy-2,3,4,5-tetrahydrodipicolinate + H2O (R10147, EC 4.3.3.7). Catalysed by 4-hydroxy-tetrahydrodipicolinate synthase: dapA (CKY39_12730), CKY39_13085, CKY39_21960, dapA (CKY39_29785).
Step 4: (2S,4S)-4-Hydroxy-2,3,4,5-tetrahydrodipicolinate => 2,3,4,5-Tetrahydrodipicolinate. 2,3,4,5-Tetrahydrodipicolinate + NAD+ + H2O <=> (2S,4S)-4-Hydroxy-2,3,4,5-tetrahydrodipicolinate + NADH + H+ (R04198, EC 1.17.1.8). Catalysed by 4-hydroxy-tetrahydrodipicolinate reductase: CKY39_02355. Alternatively: 2,3,4,5-Tetrahydrodipicolinate + NADP+ + H2O <=> (2S,4S)-4-Hydroxy-2,3,4,5-tetrahydrodipicolinate + NADPH + H+ (R04199, EC 1.17.1.8). Catalysed by 4-hydroxy-tetrahydrodipicolinate reductase: CKY39_02355.
Step 5: 2,3,4,5-Tetrahydrodipicolinate => N-Succinyl-2-L-amino-6-oxoheptanedioate. Succinyl-CoA + 2,3,4,5-Tetrahydrodipicolinate + H2O <=> CoA + N-Succinyl-2-L-amino-6-oxoheptanedioate (R04365, EC 2.3.1.117). Catalysed by 2,3,4,5-tetrahydropyridine-2,6-dicarboxylate N-succinyltransferase: dapD (CKY39_18250).
Step 6: N-Succinyl-2-L-amino-6-oxoheptanedioate => N-Succinyl-LL-2,6-diaminoheptanedioate. N-Succinyl-LL-2,6-diaminoheptanedioate + 2-Oxoglutarate <=> N-Succinyl-2-L-amino-6-oxoheptanedioate + L-Glutamate (R04475, EC 2.6.1.17). Catalysed by acetylornithine/N-succinyldiaminopimelate aminotransferase: CKY39_25435; N-succinyldiaminopimelate aminotransferase: CKY39_18245.
Step 7: N-Succinyl-LL-2,6-diaminoheptanedioate => LL-2,6-Diaminoheptanedioate. N-Succinyl-LL-2,6-diaminoheptanedioate + H2O <=> Succinate + LL-2,6-Diaminoheptanedioate (R02734, EC 3.5.1.18). Catalysed by succinyl-diaminopimelate desuccinylase: CKY39_09015, CKY39_18260.
Step 8: LL-2,6-Diaminoheptanedioate <=> meso-2,6-Diaminoheptanedioate (R02735, EC 5.1.1.7). Catalysed by diaminopimelate epimerase: CKY39_04510.
Step 9: meso-2,6-Diaminoheptanedioate => L-Lysine. meso-2,6-Diaminoheptanedioate <=> L-Lysine + CO2 (R00451, EC 4.1.1.20). Catalysed by diaminopimelate decarboxylase: lysA (CKY39_05755).

Histidine biosynthesis, PRPP => histidine (module M00026, complete in this genome):
Step 1: 5-Phospho-alpha-D-ribose 1-diphosphate => 1-(5-Phospho-D-ribosyl)-ATP. 1-(5-Phospho-D-ribosyl)-ATP + Diphosphate <=> ATP + 5-Phospho-alpha-D-ribose 1-diphosphate (R01071, EC 2.4.2.17). Catalysed by ATP phosphoribosyltransferase: CKY39_05900; ATP phosphoribosyltransferase regulatory subunit: CKY39_20010.
Step 2: 1-(5-Phospho-D-ribosyl)-ATP => Phosphoribosyl-AMP. 1-(5-Phospho-D-ribosyl)-ATP + H2O <=> Phosphoribosyl-AMP + Diphosphate (R04035, EC 3.6.1.31). Catalysed by phosphoribosyl-ATP pyrophosphohydrolase: CKY39_05970.
Step 3: Phosphoribosyl-AMP => 5-(5-Phospho-D-ribosylaminoformimino)-1-(5-phosphoribosyl)-imidazole-4-carboxamide. Phosphoribosyl-AMP + H2O <=> 5-(5-Phospho-D-ribosylaminoformimino)-1-(5-phosphoribosyl)-imidazole-4-carboxamide (R04037, EC 3.5.4.19). Catalysed by phosphoribosyl-AMP cyclohydrolase: CKY39_05965.
Step 4: 5-(5-Phospho-D-ribosylaminoformimino)-1-(5-phosphoribosyl)-imidazole-4-carboxamide <=> N-(5'-Phospho-D-1'-ribulosylformimino)-5-amino-1-(5''-phospho-D-ribosyl)-4-imidazolecarboxamide (R04640, EC 5.3.1.16). Catalysed by phosphoribosylformimino-5-aminoimidazole carboxamide ribotide isomerase: hisA (CKY39_05935).
Step 5: N-(5'-Phospho-D-1'-ribulosylformimino)-5-amino-1-(5''-phospho-D-ribosyl)-4-imidazolecarboxamide => D-erythro-1-(Imidazol-4-yl)glycerol 3-phosphate. N-(5'-Phospho-D-1'-ribulosylformimino)-5-amino-1-(5''-phospho-D-ribosyl)-4-imidazolecarboxamide + L-Glutamine <=> D-erythro-1-(Imidazol-4-yl)glycerol 3-phosphate + 1-(5'-Phosphoribosyl)-5-amino-4-imidazolecarboxamide + L-Glutamate (R04558, EC 4.3.2.10). Catalysed by imidazole glycerol-phosphate synthase subunit HisF: CKY39_05960; imidazole glycerol-phosphate synthase subunit HisH: CKY39_05930.
Step 6: D-erythro-1-(Imidazol-4-yl)glycerol 3-phosphate => 3-(Imidazol-4-yl)-2-oxopropyl phosphate. D-erythro-1-(Imidazol-4-yl)glycerol 3-phosphate <=> 3-(Imidazol-4-yl)-2-oxopropyl phosphate + H2O (R03457, EC 4.2.1.19). Catalysed by imidazoleglycerol-phosphate dehydratase: CKY39_05925.
Step 7: 3-(Imidazol-4-yl)-2-oxopropyl phosphate => L-Histidinol phosphate. L-Histidinol phosphate + 2-Oxoglutarate <=> 3-(Imidazol-4-yl)-2-oxopropyl phosphate + L-Glutamate (R03243, EC 2.6.1.9). Catalysed by histidinol-phosphate aminotransferase: hisC (CKY39_01065), CKY39_02625, CKY39_05920, CKY39_15855, CKY39_25170.
Step 8: L-Histidinol phosphate => L-Histidinol. L-Histidinol phosphate + H2O <=> L-Histidinol + Orthophosphate (R03013, EC 3.1.3.15). Catalysed by histidinol-phosphatase: CKY39_02195, hisN (CKY39_04935).
Step 9: L-Histidinol => L-Histidinal. L-Histidinol + NAD+ <=> L-Histidinal + NADH + H+ (R03012, EC 1.1.1.23). Catalysed by histidinol dehydrogenase: hisD (CKY39_05905).
Step 10: L-Histidinal => L-Histidine. L-Histidinal + H2O + NAD+ <=> L-Histidine + NADH + H+ (R01163, EC 1.1.1.23). Catalysed by histidinol dehydrogenase: hisD.

Ornithine biosynthesis, glutamate => ornithine (module M00028, complete in this genome):
Step 1: L-Glutamate => N-Acetyl-L-glutamate. Acetyl-CoA + L-Glutamate <=> CoA + N-Acetyl-L-glutamate (R00259, EC 2.3.1.1). Catalysed by amino-acid N-acetyltransferase: CKY39_06330; glutamate N-acetyltransferase / amino-acid N-acetyltransferase: CKY39_06925; amino-acid N-acetyltransferase: CKY39_18230; N-acetylglutamate synthase: CKY39_00080.
Step 2: N-Acetyl-L-glutamate => N-Acetyl-L-glutamate 5-phosphate. ATP + N-Acetyl-L-glutamate <=> ADP + N-Acetyl-L-glutamate 5-phosphate (R02649, EC 2.7.2.8). Catalysed by acetylglutamate kinase: argB (CKY39_03940).
Step 3: N-Acetyl-L-glutamate 5-phosphate => N-Acetyl-L-glutamate 5-semialdehyde. N-Acetyl-L-glutamate 5-semialdehyde + Orthophosphate + NADP+ <=> N-Acetyl-L-glutamate 5-phosphate + NADPH + H+ (R03443, EC 1.2.1.38). Catalysed by N-acetyl-gamma-glutamyl-phosphate reductase: argC (CKY39_32480).
Step 4: N-Acetyl-L-glutamate 5-semialdehyde => N-Acetylornithine. N-Acetylornithine + 2-Oxoglutarate <=> N-Acetyl-L-glutamate 5-semialdehyde + L-Glutamate (R02283, EC 2.6.1.11). Catalysed by acetylornithine/N-succinyldiaminopimelate aminotransferase: CKY39_25435.
Step 5: N-Acetylornithine => L-Ornithine. N-Acetylornithine + H2O <=> Acetate + L-Ornithine (R00669, EC 3.5.1.16). Catalysed by acetylornithine deacetylase: argE (CKY39_01875), argE (CKY39_17870). Alternatively: N-Acetylornithine + L-Glutamate <=> L-Ornithine + N-Acetyl-L-glutamate (R02282, EC 2.3.1.35). Catalysed by glutamate N-acetyltransferase / amino-acid N-acetyltransferase: CKY39_06925.

Glycolysis, core module involving three-carbon compounds (module M00002, complete in this genome):
Step 1: Glycerone phosphate <=> D-Glyceraldehyde 3-phosphate. D-Glyceraldehyde 3-phosphate <=> Glycerone phosphate (R01015, EC 5.3.1.1). Catalysed by triosephosphate isomerase (TIM): CKY39_22810.
Step 2: D-Glyceraldehyde 3-phosphate <=> 3-Phospho-D-glyceroyl phosphate. D-Glyceraldehyde 3-phosphate + Orthophosphate + NAD+ <=> 3-Phospho-D-glyceroyl phosphate + NADH + H+ (R01061, EC 1.2.1.12). Catalysed by glyceraldehyde 3-phosphate dehydrogenase (phosphorylating): gap (CKY39_32770).
Step 3: 3-Phospho-D-glyceroyl phosphate <=> 3-Phospho-D-glycerate. ATP + 3-Phospho-D-glycerate <=> ADP + 3-Phospho-D-glyceroyl phosphate (R01512, EC 2.7.2.3). Catalysed by phosphoglycerate kinase: pgk (CKY39_31975).
Step 4: 3-Phospho-D-glycerate <=> 2-Phospho-D-glycerate. 2-Phospho-D-glycerate <=> 3-Phospho-D-glycerate (R01518, EC 5.4.2.11). Catalysed by 2,3-bisphosphoglycerate-dependent phosphoglycerate mutase: CKY39_07275; 2,3-bisphosphoglycerate-dependent phosphoglycerate mutase: CKY39_04880, CKY39_27450.
Step 5: 2-Phospho-D-glycerate <=> Phosphoenolpyruvate. 2-Phospho-D-glycerate <=> Phosphoenolpyruvate + H2O (R00658, EC 4.2.1.11). Catalysed by enolase 1/2/3: CKY39_13015.
Step 6: Phosphoenolpyruvate => Pyruvate. ATP + Pyruvate <=> ADP + Phosphoenolpyruvate (R00200, EC 2.7.1.40). Catalysed by pyruvate kinase: pyk (CKY39_31970).

Threonine biosynthesis, aspartate => homoserine => threonine (module M00018, complete in this genome):
Step 1: L-Aspartate => 4-Phospho-L-aspartate. Reaction R00480 (CKY39_15240), as in step 1 of module M00016.
Step 2: 4-Phospho-L-aspartate => L-Aspartate 4-semialdehyde. Reaction R02291 (asd), as in step 2 of module M00016.
Step 3: L-Aspartate 4-semialdehyde => L-Homoserine. L-Homoserine + NAD+ <=> L-Aspartate 4-semialdehyde + NADH + H+ (R01773, EC 1.1.1.3). Catalysed by homoserine dehydrogenase: CKY39_12705, CKY39_16915. Alternatively: L-Homoserine + NADP+ <=> L-Aspartate 4-semialdehyde + NADPH + H+ (R01775, EC 1.1.1.3). Catalysed by homoserine dehydrogenase: CKY39_12705, CKY39_16915.
Step 4: L-Homoserine => O-Phospho-L-homoserine. ATP + L-Homoserine <=> ADP + O-Phospho-L-homoserine (R01771, EC 2.7.1.39). Catalysed by homoserine kinase type II: CKY39_09550.
Step 5: O-Phospho-L-homoserine => L-Threonine. O-Phospho-L-homoserine + H2O <=> L-Threonine + Orthophosphate (R01466, EC 4.2.3.1). Catalysed by threonine synthase: CKY39_06910, CKY39_12710.

Pentose phosphate pathway, non-oxidative phase, fructose-6P => ribose-5P (module M00007, complete in this genome):
Step 1: D-Fructose 6-phosphate + D-Glyceraldehyde 3-phosphate <=> D-Erythrose 4-phosphate + D-Xylulose 5-phosphate (R01067, EC 2.2.1.1). Catalysed by transketolase: CKY39_03885, CKY39_03890, CKY39_32775.
Step 2: D-Erythrose 4-phosphate + D-Fructose 6-phosphate <=> Sedoheptulose 7-phosphate + D-Glyceraldehyde 3-phosphate. Sedoheptulose 7-phosphate + D-Glyceraldehyde 3-phosphate <=> D-Erythrose 4-phosphate + D-Fructose 6-phosphate (R08575, EC 2.2.1.2). Catalysed by transaldolase: tal (CKY39_05545), CKY39_05605.
Step 3: Sedoheptulose 7-phosphate + D-Glyceraldehyde 3-phosphate <=> D-Ribose 5-phosphate + D-Xylulose 5-phosphate (R01641, EC 2.2.1.1). Catalysed by transketolase: CKY39_03885, CKY39_03890, CKY39_32775.
Step 4: D-Xylulose 5-phosphate <=> D-Ribulose 5-phosphate. D-Ribulose 5-phosphate <=> D-Xylulose 5-phosphate (R01529, EC 5.1.3.1). Catalysed by ribulose-phosphate 3-epimerase: CKY39_02875.
Step 5: D-Ribulose 5-phosphate <=> D-Ribose 5-phosphate. D-Ribose 5-phosphate <=> D-Ribulose 5-phosphate (R01056, EC 5.3.1.6). Catalysed by ribose 5-phosphate isomerase A: CKY39_20225.

Citrate cycle, first carbon oxidation, oxaloacetate => 2-oxoglutarate (module M00010, complete in this genome):
Step 1: Oxaloacetate + Acetyl-CoA => Citrate. Citrate + CoA <=> Acetyl-CoA + H2O + Oxaloacetate (R00351, EC 2.3.3.1, 2.3.3.5). Catalysed by citrate synthase: gltA (CKY39_25625), CKY39_26300; 2-methylcitrate synthase: CKY39_08430.
Step 2: Citrate => Isocitrate. Citrate <=> cis-Aconitate + H2O (R01325, EC 4.2.1.3). Catalysed by aconitate hydratase 2 / 2-methylisocitrate dehydratase: CKY39_25570; aconitate hydratase A / 2-methylisocitrate dehydratase: acnA (CKY39_25520). Then: Isocitrate <=> cis-Aconitate + H2O (R01900, EC 4.2.1.3). Catalysed by aconitate hydratase 2 / 2-methylisocitrate dehydratase: CKY39_25570; aconitate hydratase A / 2-methylisocitrate dehydratase: acnA. Alternatively: Citrate <=> Isocitrate (R01324, EC 4.2.1.3). Catalysed by aconitate hydratase 2 / 2-methylisocitrate dehydratase: CKY39_25570; aconitate hydratase A / 2-methylisocitrate dehydratase: acnA.
Step 3: Isocitrate => 2-Oxoglutarate. Isocitrate + NADP+ <=> Oxalosuccinate + NADPH + H+ (R01899, EC 1.1.1.42). Catalysed by isocitrate dehydrogenase: CKY39_26145. Then: Oxalosuccinate <=> 2-Oxoglutarate + CO2 (R00268, EC 1.1.1.42). Catalysed by isocitrate dehydrogenase: CKY39_26145. Alternatively: Isocitrate + NADP+ <=> 2-Oxoglutarate + CO2 + NADPH + H+ (R00267, EC 1.1.1.42). Catalysed by isocitrate dehydrogenase: CKY39_26145. Alternatively: Isocitrate + NAD+ <=> 2-Oxoglutarate + CO2 + NADH + H+ (R00709, EC 1.1.1.41). Catalysed by isocitrate dehydrogenase (NAD+): CKY39_07390.

Serine biosynthesis, glycerate-3P => serine (module M00020, complete in this genome):
Step 1: 3-Phospho-D-glycerate <=> 3-Phosphonooxypyruvate. 3-Phospho-D-glycerate + NAD+ <=> 3-Phosphonooxypyruvate + NADH + H+ (R01513, EC 1.1.1.95). Catalysed by D-3-phosphoglycerate dehydrogenase / 2-oxoglutarate reductase: CKY39_07120, CKY39_14935, CKY39_16530.
Step 2: 3-Phosphonooxypyruvate <=> O-Phospho-L-serine. O-Phospho-L-serine + 2-Oxoglutarate <=> 3-Phosphonooxypyruvate + L-Glutamate (R04173, EC 2.6.1.52). Catalysed by phosphoserine aminotransferase: CKY39_10125.
Step 3: O-Phospho-L-serine => L-Serine. O-Phospho-L-serine + H2O <=> L-Serine + Orthophosphate (R00582, EC 3.1.3.3). Catalysed by phosphoserine phosphatase: serB (CKY39_15960), serB (CKY39_31795).

Phenylalanine biosynthesis, chorismate => phenylpyruvate => phenylalanine (module M00024, complete in this genome):
Step 1: Chorismate <=> Prephenate (R01715, EC 5.4.99.5). Catalysed by chorismate mutase / prephenate dehydratase: CKY39_10120.
Step 2: Prephenate => Phenylpyruvate. Prephenate <=> Phenylpyruvate + H2O + CO2 (R01373, EC 4.2.1.51, 4.2.1.91). Catalysed by cyclohexadienyl dehydratase: CKY39_29510; chorismate mutase / prephenate dehydratase: CKY39_10120.
Step 3: Phenylpyruvate => L-Phenylalanine. L-Phenylalanine + 2-Oxoglutarate <=> Phenylpyruvate + L-Glutamate (R00694, EC 2.6.1.1, 2.6.1.57, 2.6.1.9). Catalysed by aspartate aminotransferase: CKY39_01775, CKY39_10345, CKY39_21670; histidinol-phosphate aminotransferase: hisC, CKY39_02625, CKY39_05920, CKY39_15855, CKY39_25170; aromatic-amino-acid transaminase: CKY39_20400, CKY39_21900.

Tyrosine biosynthesis, chorismate => HPP => tyrosine (module M00025, complete in this genome):
Step 1: Chorismate => Prephenate. Reaction R01715 (CKY39_10120), as in step 1 of module M00024.
Step 2: Prephenate => 3-(4-Hydroxyphenyl)pyruvate. Prephenate + NAD+ <=> 3-(4-Hydroxyphenyl)pyruvate + CO2 + NADH + H+ (R01728, EC 1.3.1.12). Catalysed by prephenate dehydrogenase: CKY39_10115.
Step 3: 3-(4-Hydroxyphenyl)pyruvate => L-Tyrosine. L-Tyrosine + 2-Oxoglutarate <=> 3-(4-Hydroxyphenyl)pyruvate + L-Glutamate (R00734, EC 2.6.1.1, 2.6.1.57, 2.6.1.9). Catalysed by aspartate aminotransferase: CKY39_01775, CKY39_10345, CKY39_21670; histidinol-phosphate aminotransferase: hisC, CKY39_02625, CKY39_05920, CKY39_15855, CKY39_25170; aromatic-amino-acid transaminase: CKY39_20400, CKY39_21900.

Proline biosynthesis, glutamate => proline (module M00015, complete in this genome):
Step 1: L-Glutamate => L-Glutamyl 5-phosphate. ATP + L-Glutamate <=> ADP + L-Glutamyl 5-phosphate (R00239, EC 2.7.2.11). Catalysed by glutamate 5-kinase: CKY39_07010.
Step 2: L-Glutamyl 5-phosphate => L-Glutamate 5-semialdehyde. L-Glutamate 5-semialdehyde + Orthophosphate + NADP+ <=> L-Glutamyl 5-phosphate + NADPH + H+ (R03313, EC 1.2.1.41). Catalysed by glutamate-5-semialdehyde dehydrogenase: CKY39_02425.
Step 3: L-Glutamate 5-semialdehyde => (S)-1-Pyrroline-5-carboxylate. L-Glutamate 5-semialdehyde <=> (S)-1-Pyrroline-5-carboxylate + H2O (R03314). Non-enzymatic.
Step 4: (S)-1-Pyrroline-5-carboxylate => L-Proline. L-Proline + NADP+ <=> (S)-1-Pyrroline-5-carboxylate + NADPH + H+ (R01251, EC 1.5.1.2). Catalysed by pyrroline-5-carboxylate reductase: CKY39_31520.

Arginine biosynthesis, ornithine => arginine (module M00844, complete in this genome):
Step 1: Carbamoyl phosphate + L-Ornithine => L-Citrulline. Carbamoyl phosphate + L-Ornithine <=> Orthophosphate + L-Citrulline (R01398, EC 2.1.3.3). Catalysed by ornithine carbamoyltransferase: argF (CKY39_25440).
Step 2: L-Citrulline + L-Aspartate => N-(L-Arginino)succinate. ATP + L-Citrulline + L-Aspartate <=> AMP + Diphosphate + N-(L-Arginino)succinate (R01954, EC 6.3.4.5). Catalysed by argininosuccinate synthase: CKY39_24660.
Step 3: N-(L-Arginino)succinate => L-Arginine + Fumarate. N-(L-Arginino)succinate <=> Fumarate + L-Arginine (R01086, EC 4.3.2.1). Catalysed by argininosuccinate lyase: argH (CKY39_25995).

Cysteine biosynthesis, serine => cysteine (module M00021, complete in this genome):
Step 1: L-Serine => O-Acetyl-L-serine. L-Serine + Acetyl-CoA <=> O-Acetyl-L-serine + CoA (R00586, EC 2.3.1.30). Catalysed by serine O-acetyltransferase: CKY39_18570, cysE (CKY39_23165).
Step 2: O-Acetyl-L-serine + Hydrogen sulfide => L-Cysteine. O-Acetyl-L-serine + Hydrogen sulfide <=> L-Cysteine + Acetate (R00897, EC 2.5.1.47). Catalysed by cysteine synthase: cysK (CKY39_04305), CKY39_22620.

Methionine biosynthesis, aspartate => homoserine => methionine (module M00017, partly present):
Step 1: L-Aspartate => 4-Phospho-L-aspartate. Reaction R00480 (CKY39_15240), as in step 1 of module M00016.
Step 2: 4-Phospho-L-aspartate => L-Aspartate 4-semialdehyde. Reaction R02291 (asd), as in step 2 of module M00016.
Step 3: L-Aspartate 4-semialdehyde => L-Homoserine. Reaction R01773 (CKY39_12705, CKY39_16915), as in step 3 of module M00018. Alternatively: Reaction R01775 (CKY39_12705, CKY39_16915), as in step 3 of module M00018.
Step 4: L-Homoserine => O-Succinyl-L-homoserine. Succinyl-CoA + L-Homoserine <=> CoA + O-Succinyl-L-homoserine (R01777, EC 2.3.1.46). Catalysed by homoserine O-acetyltransferase/O-succinyltransferase: CKY39_00740, CKY39_08210, CKY39_32965.
Step 5: O-Succinyl-L-homoserine => L-Cystathionine. Reaction R03260. No gene is listed for this step.
Step 6: From the product of step 3: L-Homoserine => O-Phospho-L-homoserine. Reaction R01771 (CKY39_09550), as in step 4 of module M00018.
Step 7: O-Phospho-L-homoserine => L-Cystathionine. Reaction R13363. No gene is listed for this step.
Step 8: L-Cystathionine => L-Homocysteine. L-Cystathionine + H2O <=> L-Homocysteine + Ammonia + Pyruvate (R01286, EC 4.4.1.13). Catalysed by cysteine-S-conjugate beta-lyase: CKY39_05655, CKY39_19980.
Step 9: L-Homocysteine => L-Methionine. 5-Methyltetrahydrofolate + L-Homocysteine <=> Tetrahydrofolate + L-Methionine (R00946, EC 2.1.1.13). Catalysed by 5-methyltetrahydrofolate--homocysteine methyltransferase: CKY39_01070, CKY39_01100. Alternatively: 5-Methyltetrahydropteroyltri-L-glutamate + L-Homocysteine <=> Tetrahydropteroyltri-L-glutamate + L-Methionine (R04405, EC 2.1.1.14). Catalysed by 5-methyltetrahydropteroyltriglutamate--homocysteine methyltransferase: CKY39_14325.

Shikimate pathway, phosphoenolpyruvate + erythrose-4P => chorismate (module M00022, partly present):
Step 1: Phosphoenolpyruvate + D-Erythrose 4-phosphate => 2-Dehydro-3-deoxy-D-arabino-heptonate 7-phosphate. Phosphoenolpyruvate + D-Erythrose 4-phosphate + H2O <=> 2-Dehydro-3-deoxy-D-arabino-heptonate 7-phosphate + Orthophosphate (R01826, EC 2.5.1.54). Catalysed by 3-deoxy-7-phosphoheptulonate synthase: CKY39_13740.
Step 2: 2-Dehydro-3-deoxy-D-arabino-heptonate 7-phosphate => 3-Dehydroquinate. 2-Dehydro-3-deoxy-D-arabino-heptonate 7-phosphate <=> 3-Dehydroquinate + Orthophosphate (R03083, EC 4.2.3.4). Catalysed by 3-dehydroquinate synthase: CKY39_05805.
Step 3: 3-Dehydroquinate => 3-Dehydroshikimate. 3-Dehydroquinate <=> 3-Dehydroshikimate + H2O (R03084, EC 4.2.1.10). Catalysed by 3-dehydroquinate dehydratase II: CKY39_11370, aroQ (CKY39_11725).
Step 4: 3-Dehydroshikimate => Shikimate. Shikimate + NADP+ <=> 3-Dehydroshikimate + NADPH + H+ (R02413, EC 1.1.1.25). Catalysed by shikimate dehydrogenase: CKY39_04685.
Step 5: Shikimate => Shikimate 3-phosphate. ATP + Shikimate <=> ADP + Shikimate 3-phosphate (R02412, EC 2.7.1.71). Catalysed by shikimate kinase: CKY39_05800.
Step 6: Shikimate 3-phosphate => 5-O-(1-Carboxyvinyl)-3-phosphoshikimate. Reaction R03460. No gene is listed for this step.
Step 7: 5-O-(1-Carboxyvinyl)-3-phosphoshikimate => Chorismate. Reaction R01714. No gene is listed for this step.

Isoleucine biosynthesis, pyruvate => 2-oxobutanoate (module M00535, partly present):
Step 1: Pyruvate => (R)-2-Methylmalate. Reaction R07399. No gene is listed for this step.
Step 2: (R)-2-Methylmalate => 2-Methylmaleate. (R)-2-Methylmalate <=> 2-Methylmaleate + H2O (R03896, EC 4.2.1.35). Catalysed by 3-isopropylmalate/(R)-2-methylmalate dehydratase large subunit: leuC (CKY39_25635); 3-isopropylmalate/(R)-2-methylmalate dehydratase small subunit: leuD (CKY39_25640).
Step 3: 2-Methylmaleate => D-erythro-3-Methylmalate. 2-Methylmaleate + H2O <=> D-erythro-3-Methylmalate (R03898, EC 4.2.1.35). Catalysed by 3-isopropylmalate/(R)-2-methylmalate dehydratase large subunit: leuC; 3-isopropylmalate/(R)-2-methylmalate dehydratase small subunit: leuD.
Step 4: D-erythro-3-Methylmalate => 2-Oxobutanoate. 2-Oxobutanoate + CO2 + NADH + H+ <=> D-erythro-3-Methylmalate + NAD+ (R00994, EC 1.1.1.85). Catalysed by 3-isopropylmalate dehydrogenase: leuB (CKY39_25645).

Formaldehyde assimilation, ribulose monophosphate pathway (module M00345, partly present):
Step 1: D-Ribulose 5-phosphate + Formaldehyde <=> D-arabino-Hex-3-ulose 6-phosphate. Reaction R05338. No gene is listed for this step.
Step 2: D-arabino-Hex-3-ulose 6-phosphate <=> D-Fructose 6-phosphate. Reaction R05339. No gene is listed for this step.
Step 3: D-Fructose 6-phosphate <=> D-Fructose 1,6-bisphosphate. ATP + D-Fructose 6-phosphate <=> ADP + D-Fructose 1,6-bisphosphate (R00756, EC 2.7.1.11). Catalysed by ATP-dependent phosphofructokinase / diphosphate-dependent phosphofructokinase: CKY39_02575.
Step 4: D-Fructose 1,6-bisphosphate <=> D-Glyceraldehyde 3-phosphate. D-Fructose 1,6-bisphosphate <=> Glycerone phosphate + D-Glyceraldehyde 3-phosphate (R01068, EC 4.1.2.13). Catalysed by fructose-bisphosphate aldolase, class II: CKY39_31955.

Further reactions:
  N-Acetyl-L-citrulline => L-Citrulline. N-Acetyl-L-citrulline + H2O <=> Acetate + L-Citrulline (R09107, EC 3.5.1.16). Catalysed by acetylornithine deacetylase: argE.
  L-Threonine => 2-Oxobutanoate. L-Threonine <=> 2-Oxobutanoate + Ammonia (R00996, EC 4.3.1.19). Catalysed by threonine dehydratase: CKY39_00950, CKY39_03680, ilvA (CKY39_05445), CKY39_07770.
  L-Methionine => S-Adenosyl-L-methionine. Orthophosphate + Diphosphate + S-Adenosyl-L-methionine <=> ATP + L-Methionine + H2O (R00177, EC 2.5.1.6). Catalysed by S-adenosylmethionine synthetase: CKY39_05705.
  S-Adenosyl-L-homocysteine => S-Ribosyl-L-homocysteine. S-Adenosyl-L-homocysteine + H2O <=> S-Ribosyl-L-homocysteine + Adenine (R00194, EC 3.2.2.9). Catalysed by adenosylhomocysteine nucleosidase: CKY39_02310, CKY39_17780.
  Chorismate => Anthranilate. Chorismate + Ammonia <=> Anthranilate + Pyruvate + H2O (R00985, EC 4.1.3.27). Catalysed by anthranilate synthase component I: CKY39_03135.
  Chorismate => Anthranilate. Chorismate + L-Glutamine <=> Anthranilate + Pyruvate + L-Glutamate (R00986, EC 4.1.3.27). Catalysed by anthranilate synthase component I: CKY39_03135.
  Anthranilate => N-(5-Phospho-D-ribosyl)anthranilate. N-(5-Phospho-D-ribosyl)anthranilate + Diphosphate <=> Anthranilate + 5-Phospho-alpha-D-ribose 1-diphosphate (R01073, EC 2.4.2.18). Catalysed by anthranilate phosphoribosyltransferase: trpD (CKY39_03155).
  N-(5-Phospho-D-ribosyl)anthranilate <=> 1-(2-Carboxyphenylamino)-1-deoxy-D-ribulose 5-phosphate (R03509, EC 5.3.1.24). Catalysed by phosphoribosylanthranilate isomerase: CKY39_25665.
  1-(2-Carboxyphenylamino)-1-deoxy-D-ribulose 5-phosphate => Indoleglycerol phosphate. 1-(2-Carboxyphenylamino)-1-deoxy-D-ribulose 5-phosphate <=> Indoleglycerol phosphate + CO2 + H2O (R03508, EC 4.1.1.48). Catalysed by indole-3-glycerol phosphate synthase: CKY39_03160.
  Indoleglycerol phosphate => L-Tryptophan. L-Serine + Indoleglycerol phosphate <=> L-Tryptophan + D-Glyceraldehyde 3-phosphate + H2O (R02722, EC 4.2.1.20). Catalysed by tryptophan synthase beta chain: trpB (CKY39_25670).
  L-Arginine => L-Ornithine + Urea. L-Arginine + H2O <=> L-Ornithine + Urea (R00551, EC 3.5.3.1). Catalysed by arginase: rocF (CKY39_29725).
  Prephenate => L-Arogenate. Oxaloacetate + L-Arogenate <=> L-Aspartate + Prephenate (R01731, EC 2.6.1.57). Catalysed by aromatic-amino-acid transaminase: CKY39_20400, CKY39_21900.
  L-Arogenate => L-Phenylalanine. L-Arogenate <=> L-Phenylalanine + H2O + CO2 (R00691, EC 4.2.1.51, 4.2.1.91). Catalysed by cyclohexadienyl dehydratase: CKY39_29510; chorismate mutase / prephenate dehydratase: CKY39_10120.
  D-Ribose 5-phosphate => 5-Phospho-alpha-D-ribose 1-diphosphate. ATP + D-Ribose 5-phosphate <=> AMP + 5-Phospho-alpha-D-ribose 1-diphosphate (R01049, EC 2.7.6.1). Catalysed by ribose-phosphate pyrophosphokinase: CKY39_27375.
  3-Methyl-2-oxobutanoic acid => alpha-Isopropylmalate. alpha-Isopropylmalate + CoA <=> Acetyl-CoA + 3-Methyl-2-oxobutanoic acid + H2O (R01213, EC 2.3.3.13). Catalysed by 2-isopropylmalate synthase: leuA (CKY39_19085).
  alpha-Isopropylmalate => (2R,3S)-3-Isopropylmalate. (2R,3S)-3-Isopropylmalate <=> alpha-Isopropylmalate (R10170, EC 4.2.1.33). Catalysed by 3-isopropylmalate/(R)-2-methylmalate dehydratase large subunit: leuC; 3-isopropylmalate/(R)-2-methylmalate dehydratase small subunit: leuD.
  (2R,3S)-3-Isopropylmalate => 4-Methyl-2-oxopentanoate. (2R,3S)-3-Isopropylmalate + NAD+ <=> 4-Methyl-2-oxopentanoate + CO2 + NADH + H+ (R10052, EC 1.1.1.85). Catalysed by 3-isopropylmalate dehydrogenase: leuB.
  L-Aspartate <=> Oxaloacetate. L-Aspartate + 2-Oxoglutarate <=> Oxaloacetate + L-Glutamate (R00355, EC 2.6.1.1). Catalysed by aspartate aminotransferase: CKY39_01775, CKY39_10345, CKY39_21670.
  L-Aspartate => L-Alanine. L-Aspartate <=> L-Alanine + CO2 (R00397, EC 4.1.1.12). Catalysed by aspartate 4-decarboxylase: CKY39_13670.
  L-Glutamate => L-Glutamine. ATP + L-Glutamate + Ammonia <=> ADP + Orthophosphate + L-Glutamine (R00253, EC 6.3.1.2). Catalysed by glutamine synthetase: CKY39_00890, glnA (CKY39_11060).
  L-Glutamine => L-Glutamate. 2 L-Glutamate + NADP+ <=> L-Glutamine + 2-Oxoglutarate + NADPH + H+ (R00114, EC 1.4.1.13). Catalysed by glutamate synthase (NADPH) large chain: CKY39_05835; glutamate synthase (NADPH) small chain: gltD (CKY39_05840).
  L-Threonine <=> Glycine. L-Threonine <=> Glycine + Acetaldehyde (R00751, EC 4.1.2.48). Catalysed by threonine aldolase: CKY39_03150.
  Glycine <=> L-Serine. 5,10-Methylenetetrahydrofolate + Glycine + H2O <=> Tetrahydrofolate + L-Serine (R00945, EC 2.1.2.1). Catalysed by glycine hydroxymethyltransferase: CKY39_04650, glyA (CKY39_15170).
  L-Serine => Pyruvate. L-Serine <=> Pyruvate + Ammonia (R00220, EC 4.3.1.17, 4.3.1.19). Catalysed by L-serine dehydratase: CKY39_00685, CKY39_31770; threonine dehydratase: CKY39_00950, CKY39_03680, ilvA, CKY39_07770.
  L-Ornithine => L-Proline. L-Ornithine <=> L-Proline + Ammonia (R00671, EC 4.3.1.12). Catalysed by ornithine cyclodeaminase: CKY39_29200.
  2-Oxoglutarate <=> L-Glutamate. L-Alanine + 2-Oxoglutarate <=> Pyruvate + L-Glutamate (R00258, EC 2.6.1.2). Catalysed by alanine-synthesizing transaminase: CKY39_12695.
  (S)-1-Pyrroline-5-carboxylate => L-Proline. L-Proline + NAD+ <=> (S)-1-Pyrroline-5-carboxylate + NADH + H+ (R01248, EC 1.5.1.2). Catalysed by pyrroline-5-carboxylate reductase: CKY39_31520.
  O-Phospho-L-serine => L-Cysteine. O-Phospho-L-serine + Hydrogen sulfide <=> L-Cysteine + Orthophosphate (R07274, EC 2.5.1.47). Catalysed by cysteine synthase: cysK, CKY39_22620.
  L-Phenylalanine => L-Tyrosine. Tetrahydrobiopterin + L-Phenylalanine + Oxygen <=> Dihydrobiopterin + L-Tyrosine + H2O (R01795, EC 1.14.16.1). Catalysed by phenylalanine-4-hydroxylase: CKY39_29515.
  O-Acetyl-L-serine => S-Sulfo-L-cysteine. O-Acetyl-L-serine + Thiosulfate <=> S-Sulfo-L-cysteine + Acetate (R03132, EC 2.5.1.144). Catalysed by S-sulfo-L-cysteine synthase (O-acetyl-L-serine-dependent): CKY39_26385.
  L-Histidinol => L-Histidine. L-Histidinol + 2 NAD+ + H2O <=> L-Histidine + 2 NADH + 2 H+ (R01158, EC 1.1.1.23). Catalysed by histidinol dehydrogenase: hisD.
  L-Leucine <=> 4-Methyl-2-oxopentanoate. L-Leucine + 2-Oxoglutarate <=> 4-Methyl-2-oxopentanoate + L-Glutamate (R01090, EC 2.6.1.42). Catalysed by branched-chain amino acid aminotransferase: CKY39_01545.

Modules complete in this genome:
  Valine/isoleucine biosynthesis, pyruvate => valine / 2-oxobutanoate => isoleucine (M00019)
  Serine biosynthesis, glycerate-3P => serine (M00020)
  Cysteine biosynthesis, serine => cysteine (M00021)
  Phenylalanine biosynthesis, chorismate => phenylpyruvate => phenylalanine (M00024)
  Tyrosine biosynthesis, chorismate => HPP => tyrosine (M00025)
  Histidine biosynthesis, PRPP => histidine (M00026)
  Ornithine biosynthesis, glutamate => ornithine (M00028)
  Citrate cycle, first carbon oxidation, oxaloacetate => 2-oxoglutarate (M00010)
  Glycolysis, core module involving three-carbon compounds (M00002)
  PRPP biosynthesis, ribose-5P => PRPP (M00005)
  Pentose phosphate pathway, non-oxidative phase, fructose-6P => ribose-5P (M00007)
  Proline biosynthesis, glutamate => proline (M00015)
  Lysine biosynthesis, succinyl-DAP pathway, aspartate => lysine (M00016)
  Threonine biosynthesis, aspartate => homoserine => threonine (M00018)
  Isoleucine biosynthesis, threonine => 2-oxobutanoate => isoleucine (M00570)
  Leucine biosynthesis, 2-oxoisovalerate => 2-oxoisocaproate (M00432)
  Arginine biosynthesis, ornithine => arginine (M00844)
